One subsystem of AGORA2 Blautia nov ERR2221170, a genome-scale metabolic model of Blautia nov ERR2221170, version 2.01: 3 reactions and 4 genes.

1. GTP diphosphokinase, EC 2.7.6.5
   ATP + GTP => AMP + Guanosine 3-diphosphate 5-triphosphate + H+  (cytosol)
   Genes: ERR2221170.contigs.RAST.CDS.1606 or (ERR2221170.contigs.RAST.CDS.1885 or ERR2221170.contigs.RAST.CDS.1138)

2. Riboflavin Kinase, EC 2.7.1.26
   ATP + Riboflavin => ADP + FMN + H+  (cytosol)
   Genes: ERR2221170.contigs.RAST.CDS.1515 and ERR2221170.contigs.RAST.CDS.1515

3. FMN Adenylyltransferase, EC 2.7.7.2
   ATP + FMN + H+ => FAD + Diphosphate  (cytosol)
   Genes: ERR2221170.contigs.RAST.CDS.1515 and ERR2221170.contigs.RAST.CDS.1515

Subsystem: Vitamin B2 metabolism